O-Antigen repeat unit biosynthesis - Bacillus thuringiensis HD-771
KEGG pathway bti00542
Organism: Bacillus thuringiensis HD-771 (Prokaryotes > Bacteria > Bacilli > Bacillus)
Genes are placed on KEGG's reference pathway by orthology. The organism may not use every step.
Class: Metabolism > Glycan biosynthesis and metabolism

O-antigen is a repetitive glycan polymer synthesized as the most variable part in the lipopolysaccharide (LPS) biosynthesis (map00541). Structural diversity of O-antigen repeat units results from genetic diversity as summarized here for completely sequenced Escherichia coli genomes, many of which are for pathogenic strains.

Genes
  BTG_22390: glycoside hydrolase family protein [K02851; EC 2.7.8.33, 2.7.8.35]
